Monobactam biosynthesis - Alteromonas macleodii ATCC 27126
KEGG pathway amac00261
Organism: Alteromonas macleodii ATCC 27126 (Prokaryotes > Bacteria > other Gammaproteobacteria > Alteromonas)
Projected from a reference pathway through KEGG orthologs, so not all of it need apply to this organism.
Class: Metabolism > Biosynthesis of other secondary metabolites

Reactions
L-Aspartate => 4-Phospho-L-aspartate. ATP + L-Aspartate <=> ADP + 4-Phospho-L-aspartate (R00480, EC 2.7.2.4). Catalysed by aspartate kinase: MASE_03150; bifunctional aspartokinase / homoserine dehydrogenase 1: thrA (MASE_14545).
Sulfate => Adenylyl sulfate. ATP + Sulfate <=> Diphosphate + Adenylyl sulfate (R00529, EC 2.7.7.4). Catalysed by sulfate adenylyltransferase subunit 1: MASE_05715; sulfate adenylyltransferase subunit 2: MASE_05735.
Pyruvate + L-Aspartate 4-semialdehyde => (2S,4S)-4-Hydroxy-2,3,4,5-tetrahydrodipicolinate. L-Aspartate 4-semialdehyde + Pyruvate <=> (2S,4S)-4-Hydroxy-2,3,4,5-tetrahydrodipicolinate + H2O (R10147, EC 4.3.3.7). Catalysed by 4-hydroxy-tetrahydrodipicolinate synthase: MASE_00820, MASE_10185.
(2S,4S)-4-Hydroxy-2,3,4,5-tetrahydrodipicolinate => 2,3,4,5-Tetrahydrodipicolinate. 2,3,4,5-Tetrahydrodipicolinate + NAD+ + H2O <=> (2S,4S)-4-Hydroxy-2,3,4,5-tetrahydrodipicolinate + NADH + H+ (R04198, EC 1.17.1.8). Catalysed by 4-hydroxy-tetrahydrodipicolinate reductase: MASE_06670.
(2S,4S)-4-Hydroxy-2,3,4,5-tetrahydrodipicolinate => 2,3,4,5-Tetrahydrodipicolinate. 2,3,4,5-Tetrahydrodipicolinate + NADP+ + H2O <=> (2S,4S)-4-Hydroxy-2,3,4,5-tetrahydrodipicolinate + NADPH + H+ (R04199, EC 1.17.1.8). Catalysed by 4-hydroxy-tetrahydrodipicolinate reductase: MASE_06670.
(S)-4-Hydroxymandelate => 4-Hydroxyphenylglyoxylate. (S)-4-Hydroxymandelate + Oxygen <=> 4-Hydroxyphenylglyoxylate + Hydrogen peroxide (R06633, EC 1.1.3.46). Catalysed by 4-hydroxymandelate oxidase: MASE_17490.

Other genes on the map
MASE_06140: aspartate-semialdehyde dehydrogenase [K00133; EC 1.2.1.11]
MASE_11685: aspartate-semialdehyde dehydrogenase [K00133; EC 1.2.1.11]
